blankName (QuantitativeBiology/ai-hackathon-humangem): Beta oxidation of even-chain fatty acids (mitochondrial)
Organism: Homo sapiens
57 reactions and 14 genes.

- docosanoyl-CoA + FAD → (2E)-docosenoyl-CoA + FADH2 in the mitochondria. MAR03107 (EC 1.3.8.7, 1.3.8.8, 1.3.8.9, 1.3.99.-), encoded by ACADVL or ACADL or ACADM or ACAD9.
- (2E)-docosenoyl-CoA + H2O → 3-hydroxydocosanoyl-CoA in the mitochondria. MAR03108 (EC 4.2.1.17), encoded by HADHA.
- 3-hydroxydocosanoyl-CoA + NAD+ → 3-oxodocosanoyl-CoA + H+ + NADH in the mitochondria. MAR03109 (EC 1.1.1.35, 1.1.1.211), encoded by HSD17B10 and HADHA and HADH.
- 3-oxodocosanoyl-CoA + CoA → acetyl-CoA + eicosanoyl-CoA in the mitochondria. MAR03110 (EC 2.3.1.16, 1.1.1.211), encoded by HADHA and HADHB and ACAA2.
- eicosanoyl-CoA + FAD → (2E)-eicosenoyl-CoA + FADH2 in the mitochondria. MAR03111 (EC 1.3.8.7, 1.3.8.8, 1.3.8.9, 1.3.99.-), encoded by ACADVL or ACADL or ACADM or ACAD9.
- (2E)-eicosenoyl-CoA + H2O → 3-hydroxyeicosanoyl-CoA in the mitochondria. MAR03112 (EC 4.2.1.17), encoded by HADHA.
- 3-hydroxyeicosanoyl-CoA + NAD+ → 3-oxoeicosanoyl-CoA + H+ + NADH in the mitochondria. MAR03113 (EC 1.1.1.35, 1.1.1.211), encoded by HSD17B10 and HADHA and HADH.
- 3-oxoeicosanoyl-CoA + CoA → acetyl-CoA + stearoyl-CoA in the mitochondria. MAR03114 (EC 2.3.1.16, 1.1.1.211), encoded by HADHA and HADHB and ACAA2.
- FAD + stearoyl-CoA → (2E)-octadecenoyl-CoA + FADH2 in the mitochondria. MAR03115 (EC 1.3.8.7, 1.3.8.8, 1.3.8.9, 1.3.99.-), encoded by ACADVL or ACADL or ACADM or ACAD9.
- (2E)-octadecenoyl-CoA + H2O → 3-hydroxyoctadecanoyl-CoA in the mitochondria. MAR03116 (EC 4.2.1.17), encoded by HADHA.
- 3-hydroxyoctadecanoyl-CoA + NAD+ → 3-oxooctadecanoyl-CoA + H+ + NADH in the mitochondria. MAR03117 (EC 1.1.1.35, 1.1.1.211), encoded by HSD17B10 and HADHA and HADH.
- 3-oxooctadecanoyl-CoA + CoA → acetyl-CoA + palmitoyl-CoA in the mitochondria. MAR03118 (EC 2.3.1.16, 1.1.1.211), encoded by HADHA and HADHB and ACAA2.
- FAD + palmitoyl-CoA → (2E)-hexadecenoyl-CoA + FADH2 in the mitochondria. palmitoyl-CoA:electron-transfer flavoprotein 2,3-oxidoreductase (EC 1.3.8.7, 1.3.8.8, 1.3.8.9, 1.3.99.-, 1.3.99.3), encoded by ACADVL or ACADL or ACADM or ACAD9. PMID 13295225, 1540149, 17603022, 1774065, 3597357, 6240978, 7876265.
- (2E)-hexadecenoyl-CoA + H2O → (S)-3-hydroxyhexadecanoyl-CoA in the mitochondria. (S)-3-Hydroxyhexadecanoyl-CoA hydro-lyase (EC 4.2.1.17), encoded by HADHA. PMID 8012501, 8188243, 1550553.
- (S)-3-hydroxyhexadecanoyl-CoA + NAD+ → 3-oxopalmitoyl-CoA + H+ + NADH in the mitochondria. (S)-3-Hydroxyhexadecanoyl-CoA:NAD+ oxidoreductase (EC 1.1.1.35, 1.1.1.211), encoded by HSD17B10 and HADHA and HADH. PMID 10231530, 10329704, 1550553, 1651711, 7150615, 8188243, 8687463, 9553139.
- 3-oxopalmitoyl-CoA + CoA → acetyl-CoA + myristoyl-CoA in the mitochondria. myristoyl-CoA:acetylCoA C-myristoyltransferase (EC 2.3.1.16, 1.1.1.211), encoded by HADHA and HADHB and ACAA2. PMID 10706581, 1121274, 1679347, 3194209, 6378901, 8241273.
- FAD + myristoyl-CoA → (2E)-tetradecenoyl-CoA + FADH2 in the mitochondria. tetradecanoyl-CoA:electron-transfer flavoprotein 2,3-oxidoreductase (EC 1.3.8.7, 1.3.8.8, 1.3.8.9, 1.3.99.-, 1.3.3.6), encoded by ACADVL or ACOX3 or ACADL or ACADM or ACOX1 or ACAD9. PMID 13295225, 1540149, 17603022, 1774065, 3597357, 6240978, 7876265.
- (2E)-tetradecenoyl-CoA + H2O → (S)-3-hydroxytetradecanoyl-CoA in the mitochondria. (S)-3-Hydroxytetradecanoyl-CoA hydro-lyase (EC 4.2.1.17), encoded by HADHA. PMID 8012501, 8188243, 1550553.
- (S)-3-hydroxytetradecanoyl-CoA + NAD+ → 3-oxotetradecanoyl-CoA + H+ + NADH in the mitochondria. (S)-3-Hydroxytetradecanoyl-CoA:NAD+ oxidoreductase (EC 1.1.1.35, 1.1.1.211), encoded by HSD17B10 and HADHA and HADH. PMID 10231530, 10329704, 1550553, 1651711, 7150615, 8188243, 8687463, 9553139, 1550553.
- 3-oxotetradecanoyl-CoA + CoA → acetyl-CoA + lauroyl-CoA in the mitochondria. Lauroyl-CoA:acetyl-CoA C-acyltransferase (EC 2.3.1.16, 1.1.1.211), encoded by HADHA and HADHB and ACAA2. PMID 1121274, 1679347, 3194209, 6378901, 8241273, 1550553.
- FAD + lauroyl-CoA → (2E)-dodecenoyl-CoA + FADH2 in the mitochondria. lauroyl-CoA:electron-transfer flavoprotein 2,3-oxidoreductase (EC 1.3.8.7, 1.3.8.8, 1.3.8.9, 1.3.99.-, 1.3.3.6), encoded by ACADVL or ACADL or ACADM or ACAD9. PMID 13295225, 1540149, 17603022, 1774065, 3597357, 6240978, 7876265.
- (2E)-dodecenoyl-CoA + H2O → (S)-3-hydroxydodecanoyl-CoA in the mitochondria. (S)-3-Hydroxydodecanoyl-CoA hydro-lyase (EC 1.3.3.6, 4.2.1.17), encoded by HADHA or ECHS1. PMID 17603022, 1774065, 3597357, 6240978, 7876265, 8012501, 8188243, 13295248.
- (S)-3-hydroxydodecanoyl-CoA + NAD+ → 3-oxododecanoyl-CoA + H+ + NADH in the mitochondria. (S)-3-hydroxydodecanoyl-CoA:NAD+ oxidoreductase (EC 1.1.1.35, 1.1.1.211), encoded by HSD17B10 and HADHA and HADH. PMID 10231530, 10329704, 1550553, 1651711, 7150615, 8188243, 8687463, 9553139, 8687463.
- 3-oxododecanoyl-CoA + CoA → acetyl-CoA + decanoyl-CoA in the mitochondria. Decanoyl-CoA:acetyl-CoA C-acyltransferase (EC 2.3.1.16, 1.1.1.211), encoded by HADHA and HADHB and ACAA2. PMID 1121274, 1679347, 3194209, 6378901, 8241273, 1550553.
- decanoyl-CoA + FAD → (2E)-decenoyl-CoA + FADH2 in the mitochondria. decanoyl-CoA:electron-transfer flavoprotein 2,3-oxidoreductase (EC 1.3.8.7, 1.3.99.-, 1.3.3.6), encoded by ACOX3 or ACOX1 or ACADM or ACAD9. PMID 13295225, 3597357, 17603022, 1774065, 6240978, 7876265.
- (2E)-decenoyl-CoA + H2O → (S)-hydroxydecanoyl-CoA in the mitochondria. (S)-Hydroxydecanoyl-CoA hydro-lyase (EC 4.2.1.17), encoded by HADHA or ECHS1. PMID 8012501, 8188243, 13295248.
- (S)-hydroxydecanoyl-CoA + NAD+ → 3-oxodecanoyl-CoA + H+ + NADH in the mitochondria. (S)-hydroxydecanoyl-CoA:NAD+ oxidoreductase (EC 1.1.1.35, 1.1.1.211), encoded by HSD17B10 and HADHA and HADH. PMID 10231530, 10329704, 1550553, 1651711, 7150615, 8188243, 8687463, 9553139, 8687463.
- 3-oxodecanoyl-CoA + CoA → acetyl-CoA + octanoyl-CoA in the mitochondria. Octanoyl-CoA:acetyl-CoA C-acyltransferase (EC 2.3.1.16, 1.1.1.211), encoded by HADHA and HADHB and ACAA2. PMID 1121274, 1679347, 3194209, 6378901, 8241273, 1550553.
- FAD + octanoyl-CoA → (2E)-octenoyl-CoA + FADH2 in the mitochondria. octanoyl-CoA:electron-transfer flavoprotein 2-oxidoreductase (EC 1.3.8.7, 1.3.99.-, 1.3.3.6), encoded by ACOX3 or ACOX1 or ACADM or ACAD9. PMID 17603022, 1774065, 13295225, 3597357, 6240978, 7876265.
- (2E)-octenoyl-CoA + H2O → (S)-hydroxyoctanoyl-CoA in the mitochondria. (S)-Hydroxyoctanoyl-CoA hydro-lyase (EC 4.2.1.17), encoded by HADHA or ECHS1. PMID 8012501, 8188243, 13295248.
- (S)-hydroxyoctanoyl-CoA + NAD+ → 3-oxooctanoyl-CoA + H+ + NADH in the mitochondria. (S)-hydroxyoctanoyl-CoA:NAD+ oxidoreductase (EC 1.1.1.35, 1.1.1.211), encoded by HSD17B10 and HADHA and HADH. PMID 10231530, 10329704, 1550553, 1651711, 7150615, 8188243, 8687463, 9553139, 8687463.
- 3-oxooctanoyl-CoA + CoA → acetyl-CoA + hexanoyl-CoA in the mitochondria. Hexanoyl-CoA:acetyl-CoA C-acyltransferase (EC 2.3.1.16, 1.1.1.211), encoded by HADHA and HADHB and ACAA2. PMID 1121274, 1679347, 3194209, 6378901, 8241273, 1550553.
- FAD + hexanoyl-CoA → (2E)-hexenoyl-CoA + FADH2 in the mitochondria. hexanoyl-CoA:electron-transfer flavoprotein 2,3-oxidoreductase (EC 1.3.8.5, 1.3.3.6), encoded by ACOX3 or ACOX1 or ACADSB. PMID 13295225, 3597357, 17603022, 1774065, 6240978, 7876265.
- (2E)-hexenoyl-CoA + H2O → (S)-hydroxyhexanoyl-CoA in the mitochondria. (S)-Hydroxyhexanoyl-CoA hydro-lyase (EC 4.2.1.17), encoded by HADHA or ECHS1. PMID 8012501, 8188243, 13295248.
- (S)-hydroxyhexanoyl-CoA + NAD+ → 3-oxohexanoyl-CoA + H+ + NADH in the mitochondria. (S)-hydroxyhexanoyl-CoA:NAD+ oxidoreductase (EC 1.1.1.35, 1.1.1.211), encoded by HSD17B10 and HADHA and HADH. PMID 10231530, 10329704, 1550553, 1651711, 7150615, 8188243, 8687463, 9553139, 8687463.
- 3-oxohexanoyl-CoA + CoA → acetyl-CoA + butyryl-CoA in the mitochondria. butanoyl-CoA:acetyl-CoA C-butanoyltransferase (EC 2.3.1.16, 1.1.1.211), encoded by HADHA and HADHB and ACAA2. PMID 10806397, 1121274, 1679347, 1735445, 1979337, 2048733, 3194209, 6378901, 8241273, 1550553.
- (9E)-tetradecenoyl-CoA + 6 CoA + 5 FAD + 6 H2O + 6 NAD+ → 7 acetyl-CoA + 5 FADH2 + 6 H+ + 6 NADH in the mitochondria. MAR03398 (EC 4.2.1.17, 1.1.1.35, 1.1.1.211, 1.3.8.7, 1.3.8.8, 1.3.8.9, 2.3.1.16), encoded by ACAA1 or HSD17B10 or ACADVL or HADHA or ACADL or ACADM or ECHS1 or HADHB or HADH or ACAA2 or ACAD9.
- (13Z)-octadecenoyl-CoA + 8 CoA + 7 FAD + 8 H2O + 8 NAD+ → 9 acetyl-CoA + 7 FADH2 + 8 H+ + 8 NADH in the mitochondria. MAR03406 (EC 4.2.1.17, 1.1.1.35, 1.1.1.211, 1.3.8.7, 1.3.8.8, 1.3.8.9, 2.3.1.16), encoded by ACAA1 or HSD17B10 or ACADVL or HADHA or ACADL or ACADM or ECHS1 or HADHB or HADH or ACAA2 or ACAD9.
- (9E)-octadecenoyl-CoA + 8 CoA + 7 FAD + 8 H2O + 8 NAD+ → 9 acetyl-CoA + 7 FADH2 + 8 H+ + 8 NADH in the mitochondria. MAR03407 (EC 4.2.1.17, 1.1.1.35, 1.1.1.211, 1.3.8.7, 1.3.8.8, 1.3.8.9, 2.3.1.16), encoded by ACAA1 or HSD17B10 or ACADVL or HADHA or ACADL or ACADM or ECHS1 or HADHB or HADH or ACAA2 or ACAD9.
- (7Z)-octadecenoyl-CoA + 8 CoA + 7 FAD + 8 H2O + 8 NAD+ → 9 acetyl-CoA + 7 FADH2 + 8 H+ + 8 NADH in the mitochondria. MAR03408 (EC 4.2.1.17, 1.1.1.35, 1.1.1.211, 1.3.8.7, 1.3.8.8, 1.3.8.9, 2.3.1.16), encoded by ACAA1 or HSD17B10 or ACADVL or HADHA or ACADL or ACADM or ECHS1 or HADHB or HADH or ACAA2 or ACAD9.
- (6Z,9Z)-octadecadienoyl-CoA + 8 CoA + 6 FAD + 8 H2O + 8 NAD+ → 9 acetyl-CoA + 6 FADH2 + 8 H+ + 8 NADH in the mitochondria. MAR03409 (EC 4.2.1.17, 1.1.1.35, 1.1.1.211, 1.3.8.7, 1.3.8.8, 1.3.8.9, 2.3.1.16), encoded by ACAA1 or HSD17B10 or ACADVL or HADHA or ACADL or ACADM or ECHS1 or HADHB or HADH or ACAA2 or ACAD9.
- 9-eicosenoyl-CoA + 9 CoA + 8 FAD + 9 H2O + 9 NAD+ → 10 acetyl-CoA + 8 FADH2 + 9 H+ + 9 NADH in the mitochondria. MAR03411 (EC 4.2.1.17, 1.1.1.35, 1.1.1.211, 1.3.8.7, 1.3.8.8, 1.3.8.9, 2.3.1.16), encoded by ACAA1 or HSD17B10 or ACADVL or HADHA or ACADL or ACADM or ECHS1 or HADHB or HADH or ACAA2 or ACAD9.
- (8Z,11Z)-eicosadienoyl-CoA + 9 CoA + 7 FAD + 9 H2O + 9 NAD+ → 10 acetyl-CoA + 7 FADH2 + 9 H+ + 9 NADH in the mitochondria. MAR03413 (EC 4.2.1.17, 1.1.1.35, 1.1.1.211, 1.3.8.7, 1.3.8.8, 1.3.8.9, 2.3.1.16), encoded by ACAA1 or HSD17B10 or ACADVL or HADHA or ACADL or ACADM or ECHS1 or HADHB or HADH or ACAA2 or ACAD9.
- (5Z,8Z,11Z)-eicosatrienoyl-CoA + 9 CoA + 6 FAD + 9 H2O + 9 NAD+ → 10 acetyl-CoA + 6 FADH2 + 9 H+ + 9 NADH in the mitochondria. MAR03414 (EC 4.2.1.17, 1.1.1.35, 1.1.1.211, 1.3.8.7, 1.3.8.8, 1.3.8.9, 2.3.1.16), encoded by ACAA1 or HSD17B10 or ACADVL or HADHA or ACADL or ACADM or ECHS1 or HADHB or HADH or ACAA2 or ACAD9.
- (11Z)-docosenoyl-CoA + 10 CoA + 9 FAD + 10 H2O + 10 NAD+ → 11 acetyl-CoA + 9 FADH2 + 10 H+ + 10 NADH in the mitochondria. MAR03416 (EC 4.2.1.17, 1.1.1.35, 1.1.1.211, 1.3.8.7, 1.3.8.8, 1.3.8.9, 2.3.1.16), encoded by ACAA1 or HSD17B10 or ACADVL or HADHA or ACADL or ACADM or ECHS1 or HADHB or HADH or ACAA2 or ACAD9.
- (7Z,10Z,13Z,16Z)-docosatetraenoyl-CoA + 10 CoA + 6 FAD + 10 H2O + 10 NAD+ → 11 acetyl-CoA + 6 FADH2 + 10 H+ + 10 NADH in the mitochondria. MAR03421 (EC 4.2.1.17, 1.1.1.35, 1.1.1.211, 1.3.8.7, 1.3.8.8, 1.3.8.9, 2.3.1.16), encoded by ACAA1 or HSD17B10 or ACADVL or HADHA or ACADL or ACADM or ECHS1 or HADHB or HADH or ACAA2 or ACAD9.
- (11Z,14Z)-eicosadienoyl-CoA + 9 CoA + 7 FAD + 9 H2O + 9 NAD+ → 10 acetyl-CoA + 7 FADH2 + 9 H+ + 9 NADH in the mitochondria. MAR03423 (EC 4.2.1.17, 1.1.1.35, 1.1.1.211, 1.3.8.7, 1.3.8.8, 1.3.8.9, 2.3.1.16), encoded by ACAA1 or HSD17B10 or ACADVL or HADHA or ACADL or ACADM or ECHS1 or HADHB or HADH or ACAA2 or ACAD9.
- (13Z,16Z)-docosadienoyl-CoA + 10 CoA + 8 FAD + 10 H2O + 10 NAD+ → 11 acetyl-CoA + 8 FADH2 + 10 H+ + 10 NADH in the mitochondria. MAR03424 (EC 4.2.1.17, 1.1.1.35, 1.1.1.211, 1.3.8.7, 1.3.8.8, 1.3.8.9, 2.3.1.16), encoded by ACAA1 or HSD17B10 or ACADVL or HADHA or ACADL or ACADM or ECHS1 or HADHB or HADH or ACAA2 or ACAD9.
- 10,13,16-docosatrienoyl-CoA + 10 CoA + 7 FAD + 10 H2O + 10 NAD+ → 11 acetyl-CoA + 7 FADH2 + 10 H+ + 10 NADH in the mitochondria. MAR03425 (EC 4.2.1.17, 1.1.1.35, 1.1.1.211, 1.3.8.7, 1.3.8.8, 1.3.8.9, 2.3.1.16), encoded by ACAA1 or HSD17B10 or ACADVL or HADHA or ACADL or ACADM or ECHS1 or HADHB or HADH or ACAA2 or ACAD9.
- (6Z,9Z,12Z,15Z)-octadecatetraenoyl-CoA + 8 CoA + 4 FAD + 8 H2O + 8 NAD+ → 9 acetyl-CoA + 4 FADH2 + 8 H+ + 8 NADH in the mitochondria. MAR09719 (EC 4.2.1.17, 1.1.1.35, 1.1.1.211, 1.3.8.7, 1.3.8.8, 1.3.8.9, 2.3.1.16), encoded by ACAA1 or HSD17B10 or ACADVL or HADHA or ACADL or ACADM or ECHS1 or HADHB or HADH or ACAA2 or ACAD9.
- (8Z,11Z,14Z,17Z)-eicosatetraenoyl-CoA + 9 CoA + 5 FAD + 9 H2O + 9 NAD+ → 10 acetyl-CoA + 5 FADH2 + 9 H+ + 9 NADH in the mitochondria. MAR03427 (EC 4.2.1.17, 1.1.1.35, 1.1.1.211, 1.3.8.7, 1.3.8.8, 1.3.8.9, 2.3.1.16), encoded by ACAA1 or HSD17B10 or ACADVL or HADHA or ACADL or ACADM or ECHS1 or HADHB or HADH or ACAA2 or ACAD9.
- (5Z,8Z,11Z,14Z,17Z)-eicosapentaenoyl-CoA + 9 CoA + 4 FAD + 9 H2O + 9 NAD+ → 10 acetyl-CoA + 4 FADH2 + 9 H+ + 9 NADH in the mitochondria. MAR03428 (EC 4.2.1.17, 1.1.1.35, 1.1.1.211, 1.3.8.7, 1.3.8.8, 1.3.8.9, 2.3.1.16), encoded by ACAA1 or HSD17B10 or ACADVL or HADHA or ACADL or ACADM or ECHS1 or HADHB or HADH or ACAA2 or ACAD9.
- (7Z,10Z,13Z,16Z,19Z)-docosapentaenoyl-CoA + 10 CoA + 5 FAD + 10 H2O + 10 NAD+ → 11 acetyl-CoA + 5 FADH2 + 10 H+ + 10 NADH in the mitochondria. MAR03429 (EC 4.2.1.17, 1.1.1.35, 1.1.1.211, 1.3.8.7, 1.3.8.8, 1.3.8.9, 2.3.1.16), encoded by ACAA1 or HSD17B10 or ACADVL or HADHA or ACADL or ACADM or ECHS1 or HADHB or HADH or ACAA2 or ACAD9.
- (4Z,7Z,10Z,13Z,16Z,19Z)-docosahexaenoyl-CoA + 10 CoA + 4 FAD + 10 H2O + 10 NAD+ → 11 acetyl-CoA + 4 FADH2 + 10 H+ + 10 NADH in the mitochondria. MAR03430 (EC 4.2.1.17, 1.1.1.35, 1.1.1.211, 1.3.8.7, 1.3.8.8, 1.3.8.9, 2.3.1.16), encoded by ACAA1 or HSD17B10 or ACADVL or HADHA or ACADL or ACADM or ECHS1 or HADHB or HADH or ACAA2 or ACAD9.
- (11Z,14Z,17Z)-eicosatrienoyl-CoA + 9 CoA + 6 FAD + 9 H2O + 9 NAD+ → 10 acetyl-CoA + 6 FADH2 + 9 H+ + 9 NADH in the mitochondria. MAR03431 (EC 4.2.1.17, 1.1.1.35, 1.1.1.211, 1.3.8.7, 1.3.8.8, 1.3.8.9, 2.3.1.16), encoded by ACAA1 or HSD17B10 or ACADVL or HADHA or ACADL or ACADM or ECHS1 or HADHB or HADH or ACAA2 or ACAD9.
- 13,16,19-docosatrienoyl-CoA + 10 CoA + 7 FAD + 10 H2O + 10 NAD+ → 11 acetyl-CoA + 7 FADH2 + 10 H+ + 10 NADH in the mitochondria. MAR03432 (EC 4.2.1.17, 1.1.1.35, 1.1.1.211, 1.3.8.7, 1.3.8.8, 1.3.8.9, 2.3.1.16), encoded by ACAA1 or HSD17B10 or ACADVL or HADHA or ACADL or ACADM or ECHS1 or HADHB or HADH or ACAA2 or ACAD9.
- 10,13,16,19-docosatetraenoyl-CoA + 10 CoA + 6 FAD + 10 H2O + 10 NAD+ → 11 acetyl-CoA + 6 FADH2 + 10 H+ + 10 NADH in the mitochondria. MAR03433 (EC 4.2.1.17, 1.1.1.35, 1.1.1.211, 1.3.8.7, 1.3.8.8, 1.3.8.9, 2.3.1.16), encoded by ACAA1 or HSD17B10 or ACADVL or HADHA or ACADL or ACADM or ECHS1 or HADHB or HADH or ACAA2 or ACAD9.